Propanoate metabolism in Helicobacter pylori NQ4099
Subsystem of AGORA2 Helicobacter pylori NQ4099, a genome-scale metabolic model of Helicobacter pylori NQ4099, version 2.01. It holds 6 reactions and 8 genes.
Reactions are grouped by the subsystem they have in other AGORA2 strains.

1. Acetate Coenzyme A Ligase (ADP-Forming), EC 6.2.1.13
   ATP + Coenzyme A + Propionate -> ADP + hydrogenphosphate + Propanoyl-CoA  (cytoplasm)
   Genes: unknown gene and (AYS69_RS02825 or WP_001175431.1)

2. S 2 Methyl 3 oxopropanoyl CoA pyruvate carboxyltransferase
   (S)-methylmalonyl-CoA(5-) + Pyruvate <-> Oxaloacetate + Propanoyl-CoA  (cytoplasm)
   Genes: AYS69_RS02625 or WP_001124552.1

3. Malonyl CoA pyruvate carboxytransferase
   Malonyl-CoA + Pyruvate <-> Acetyl-CoA + Oxaloacetate  (cytoplasm)
   Genes: WP_001124552.1 or AYS69_RS02625

4. ATP:branched-chain-fatty-acid 1-phosphotransferase
   ATP + proton + Isobutyrate, 2-Methylpropanoate <-> 2-Methylpropanoyl phosphate + ADP  (cytoplasm)
   Genes: WP_000909621.1

5. (S)-Methylmalonyl-CoA hydrolase
   Water + (S)-methylmalonyl-CoA(5-) <-> Methylmalonate + Coenzyme A + proton  (cytoplasm)
   Genes: AYS69_RS05400

6. 3-Oxopropanoate:NADP+ oxidoreductase (decarboxylating, CoA-acetylating)
   Coenzyme A + 3-oxopropanoate + Nicotinamide adenine dinucleotide phosphate <-> proton + Malonyl-CoA + Nicotinamide adenine dinucleotide phosphate - reduced  (cytoplasm)
   Genes: AYS69_RS06470 or WP_000860802.1